One subsystem of Path2Models BMID000000141416, a genome-scale metabolic model of Enterococcus faecalis (strain ATCC 700802 / V583): 12 reactions and 21 genes.
The model assigns no subsystems; reactions are grouped by the KEGG pathway of their KEGG reaction, so a group may be only a fragment of its pathway. Arrows are two-way because the pipeline did not curate directions.

1. D-Ribulose-5-phosphate 3-epimerase, EC 5.1.3.1
   D-xylulose 5-phosphate(2-) ⇌ D-ribulose 5-phosphate(2-)  (intracellular)
   Genes: EF3118 or MetaCyc_GHI1_3044_MONOMER

2. 3-dehydro-L-gulonate-6-phosphate carboxy-lyase, EC 4.1.1.85
   H(+) + 3-dehydro-L-gulonate 6-phosphate ⇌ L-xylulose 5-phosphate(2-) + CO(2)  (intracellular)
   Genes: EF1129 or MetaCyc_GHI1_1119_MONOMER

3. L-ribulose-5-phosphate 3-epimerase, EC 5.-.-.-, 5.1.3.1, 5.1.3.22
   L-xylulose 5-phosphate(2-) ⇌ L-ribulose 5-phosphate(2-)  (intracellular)
   Genes: EF1130 or MetaCyc_GHI1_1120_MONOMER

4. L-ribulose-5-phosphate 4-epimerase, EC 5.1.3.4
   D-xylulose 5-phosphate(2-) ⇌ L-ribulose 5-phosphate(2-)  (intracellular)
   Genes: EF1131 or MetaCyc_GHI1_1121_MONOMER

5. ATP:D-xylulose 5-phosphotransferase, EC 2.7.1.17
   H(+) + D-xylulose 5-phosphate(2-) + ADP ⇌ ATP + D-Xylulose  (intracellular)
   Genes: EF0557

6. D-xylose aldose-ketose-isomerase, EC 5.3.1.5
   D-xylose ⇌ D-Xylulose  (intracellular)
   Genes: EF0556

7. UTP:alpha-D-glucose-1-phosphate uridylyltransferase, EC 2.7.7.9
   H(+) + diphosphate(3-) + UDP-D-glucose(2-) ⇌ H(+) + UTP (3-) + alpha-D-glucose 1-phosphate(2-)  (intracellular)
   Genes: EF1746 or MetaCyc_GHI1_1722_MONOMER

8. 5-Dehydro-4-deoxy-D-glucuronate ketol-isomerase, EC 5.3.1.17
   5-dehydro-4-deoxy-D-glucuronate ⇌ 3-deoxy-D-glycero-hexo-2,5-diulosonate  (intracellular)
   Genes: EF0425 or EF2264 or MetaCyc_GHI1_429_MONOMER or MetaCyc_GHI1_2221_MONOMER

9. 2-Dehydro-3-deoxy-D-gluconate:NAD+ 5-oxidoreductase, EC 1.1.1.125, 1.1.1.127
   H(+) + NADH(2-) + 3-deoxy-D-glycero-hexo-2,5-diulosonate ⇌ 2-dehydro-3-deoxy-D-gluconate + NAD(+)  (intracellular)
   Genes: MetaCyc_GHI1_430_MONOMER

10. D-mannonate hydro-lyase, EC 4.2.1.8
   H2O + 2-dehydro-3-deoxy-D-gluconate ⇌ D-mannonate  (intracellular)
   Genes: EF3135 or MetaCyc_GHI1_3060_MONOMER

11. ATP:L-xylulose 1-phosphotransferase, EC 2.7.1.5
   ATP + L-Xylulose ⇌ ADP + L-Xylulose 1-phosphate  (intracellular)
   Genes: EF0433

12. L-xylulose 1-phosphate glycolaldehyde-lyase (glycerone-phosphate-forming), EC 4.1.2.19
   H(+) + glycolaldehyde + glycerone phosphate ⇌ L-Xylulose 1-phosphate  (intracellular)
   Genes: EF0435

Genes: EF3118, MetaCyc_GHI1_3044_MONOMER, EF1129, MetaCyc_GHI1_1119_MONOMER, EF1131, MetaCyc_GHI1_1121_MONOMER, EF1130, MetaCyc_GHI1_1120_MONOMER, EF0557, EF0556, EF1746, MetaCyc_GHI1_1722_MONOMER, EF3135, MetaCyc_GHI1_3060_MONOMER, EF0425, EF2264, MetaCyc_GHI1_429_MONOMER, MetaCyc_GHI1_2221_MONOMER, EF0433, EF0435, MetaCyc_GHI1_430_MONOMER

Subsystem: Pentose and glucuronate interconversions